Alternate Carbon Metabolism in an organism or community that the file does not name
Subsystem of E. coli iJR904 (bioasp/meneco-pp), a genome-scale metabolic model of an organism or community that the file does not name. It holds 112 reactions.
The model file names no subsystems; reactions are grouped by the subsystem or pathway that their identifiers have in BiGG, VMH, KEGG or MetaCyc, so a group may be only a fragment of its pathway.

1. 2-dehydro-D-gluconate reductase (NADH) (2DGLCNRx)
   2-Dehydro-D-gluconate + H+ + NADH → D-Gluconate + NAD+  (cytosol)

2. 5-dehydro-D-gluconate reductase (5DGLCNR), EC 1.1.1, 1.1.1.69
   5-Dehydro-D-gluconate + H+ + NADPH ⇌ NADP+ + D-Gluconate  (cytosol)

3. Gluconokinase (GNK), EC 2.7.1.12
   ATP C10H12N5O13P3 + D-Gluconate → ADP C10H12N5O10P2 + H+ + 6-Phospho-D-gluconate  (cytosol)

4. 2-dehydro-D-gluconate reductase (NADPH) (2DGLCNRy), EC 1.1.1.215
   2-Dehydro-D-gluconate + H+ + NADPH → NADP+ + D-Gluconate  (cytosol)

5. 3-hydroxycinnamate hydroxylase (3HCINNMH), EC 1.14.13.127
   3-hydroxycinnamic acid + H+ + NADH + O2 → 2,3-dihydroxicinnamic acid + H2O + NAD+  (cytosol)

6. 2,3-dihydroxycinnamate 1,2-dioxygenase (DHCINDO), EC 1.13.11.16
   2,3-dihydroxicinnamic acid + O2 → 2-hydroxy-6-ketononatrienedioate  (cytosol)

7. 2-hydroxy-6-ketononotrienedioate hydrolase (HKNTDH), EC 3.7.1.14
   H2O + 2-hydroxy-6-ketononatrienedioate → 2 H+ + 2-Oxopent-4-enoate + Fumarate  (cytosol)

8. 2-oxopent-4-enoate hydratase (OP4ENH), EC 4.2.1.80
   H2O + 2-Oxopent-4-enoate → 4-Hydroxy-2-oxopentanoate  (cytosol)

9. 4-hydroxy-2-oxopentanoate aldolase (HOPNTAL), EC 4.1.2, 4.1.2.n4, 4.1.3.39
   4-Hydroxy-2-oxopentanoate → Pyruvate + Acetaldehyde  (cytosol)

10. Aldehyde dehydrogenase (acetaldehyde, NAD) (ALDD2x), EC 1.2.1.3, 1.2.1.5
   Acetaldehyde + H2O + NAD+ → Acetate + 2 H+ + NADH  (cytosol)

11. 2-dehydro-3-deoxy-6-phosphogalactonate aldolase (DDPGALA), EC 4.1.2.21, 4.1.2.55
   2-Dehydro-3-deoxy-D-galactonate 6-phosphate ⇌ Pyruvate + Glyceraldehyde 3-phosphate  (cytosol)

12. Tagatose-bisphosphate aldolase (TGBPA), EC 4.1.2.40
   tagdp-D ⇌ Glyceraldehyde 3-phosphate + Dihydroxyacetone phosphate  (cytosol)

13. L-fuculose 1-phosphate aldolase (FCLPA), EC 4.1.2.17
   L-Fuculose 1-phosphate ⇌ lald-L + Dihydroxyacetone phosphate  (cytosol)

14. Glycerol-3-phosphate dehydrogenase (NADP) (G3PD2), EC 1.1.1.94
   Glycerol 3-phosphate + NADP+ ⇌ H+ + NADPH + Dihydroxyacetone phosphate  (cytosol)

15. Rhamnulose-1-phosphate aldolase (RMPA), EC 4.1.2.19
   L-Rhamnulose 1-phosphate ⇌ lald-L + Dihydroxyacetone phosphate  (cytosol)

16. Lactaldehyde dehydrogenase (LCADi), EC 1.2.1.22
   H2O + lald-L + NAD+ → 2 H+ + lac-L + NADH  (cytosol)

17. Lacaldehyde reductase (S-propane-1,2-diol forming) (LCARS), EC 1.1.1.77
   H+ + lald-L + NADH ⇌ (S)-Propane-1,2-diol + NAD+  (cytosol)

18. Methylisocitrate lyase (MCITL2), EC 4.1.3.30
   Methylisocitrate ⇌ Pyruvate + Succinate  (cytosol)

19. Propanoyl-CoA: succinate CoA-transferase (PPCSCT), EC 2.8.3.1
   Propanoyl-CoA + Succinate → Succinyl-CoA + Propionate (n-C3:0)  (cytosol)

20. Acetate-CoA ligase (ADP-forming) (ACCOAL), EC 6.2.1.13
   ATP C10H12N5O13P3 + CoA + Propionate (n-C3:0) → ADP C10H12N5O10P2 + Propanoyl-CoA + Phosphate  (cytosol)

21. 2-methylcitrate synthase (MCITS), EC 2.3.3.5
   H2O + Oxaloacetate + Propanoyl-CoA → H+ + 2-Methylcitrate + CoA  (cytosol)

22. 2-methylcitrate dehydratase (MCITD), EC 4.2.1.79
   2-Methylcitrate → H2O + Cis-2-Methylaconitate  (cytosol)

23. Phosphate acetyltransferase (PTA2), EC 2.3.1.222, 2.3.1.8
   Phosphate + Propanoyl-CoA → Propanoyl phosphate + CoA  (cytosol)

24. Propionate kinase (PPAKr), EC 2.7.2.15
   ADP C10H12N5O10P2 + Propanoyl phosphate ⇌ ATP C10H12N5O13P3 + Propionate (n-C3:0)  (cytosol)

25. 3-(3-hydroxy-phenyl)propionate hydroxylase (3HPPPNH), EC 1.14.13.127
   3-(3-hydroxy-phenyl)propionate + H+ + NADH + O2 → H2O + NAD+ + 3-(2,3-Dihydroxyphenyl)propanoate  (cytosol)

26. 2,3-dihydroxypheylpropionate 1,2-dioxygenase (HPPPNDO), EC 1.13.11.16
   3-(2,3-Dihydroxyphenyl)propanoate + O2 → 2-Hydroxy-6-oxonona-2,4-diene-1,9-dioate  (cytosol)

27. 2-hydroxy-6-ketonona-2,4-dienedioic acid hydrolase (HKNDDH), EC 3.7.1.14
   H2O + 2-Hydroxy-6-oxonona-2,4-diene-1,9-dioate → Succinate + 2 H+ + 2-Oxopent-4-enoate  (cytosol)

28. Arabinose-5-phosphate isomerase (A5PISO), EC 5.3.1.13
   ru5p-D ⇌ D-Arabinose 5-phosphate  (cytosol)

29. Arbutin 6-phosphate glucohydrolase (AB6PGH), EC 3.2.1.86
   Arbutin 6-phosphate + H2O → D-Glucose 6-phosphate + Hydroquinone  (cytosol)

30. Alpha,alpha-trehalose-phosphate synthase (UDP-forming) (TRE6PS), EC 2.4.1.15
   D-Glucose 6-phosphate + UDPglucose → Alpha,alpha'-Trehalose 6-phosphate + H+ + UDP C9H11N2O12P2  (cytosol)

31. Trehalose-6-phosphate hydrolase (TRE6PH), EC 3.2.1.122, 3.2.1.93
   H2O + Alpha,alpha'-Trehalose 6-phosphate → D-Glucose 6-phosphate + glc-D  (cytosol)

32. Trehalose-phosphatase (TRE6PP), EC 3.1.3.12
   H2O + Alpha,alpha'-Trehalose 6-phosphate → Phosphate + Trehalose  (cytosol)

33. Alpha,alpha-trehalase (TREH), EC 3.2.1.28
   H2O + Trehalose → 2 glc-D  (cytosol)

34. Acetyl-CoA:acetoacetyl-CoA transferase (ACACCT), EC 2.8.3.8, 2.8.3.9
   Acetoacetate + Acetyl-CoA → Acetate + Acetoacetyl-CoA  (cytosol)

35. N-acetylglucosamine-6-phosphate deacetylase (AGDC), EC 3.5.1.25
   N-Acetyl-D-glucosamine 6-phosphate + H2O → Acetate + D-Glucosamine 6-phosphate  (cytosol)

36. Glucosamine-6-phosphate deaminase (G6PDA), EC 3.5.99.6
   D-Glucosamine 6-phosphate + H2O → Ammonium + D-Fructose 6-phosphate  (cytosol)

37. Mannitol-1-phosphate 5-dehydrogenase (M1PD), EC 1.1.1.17
   D-Mannitol 1-phosphate + NAD+ ⇌ H+ + D-Fructose 6-phosphate + NADH  (cytosol)

38. Mannose-6-phosphate isomerase (MAN6PI), EC 5.3.1.8
   D-Mannose 6-phosphate ⇌ D-Fructose 6-phosphate  (cytosol)

39. Sorbitol-6-phosphate dehydrogenase (SBTPD), EC 1.1.1.140
   NAD+ + D-Sorbitol 6-phosphate ⇌ H+ + D-Fructose 6-phosphate + NADH  (cytosol)

40. Alcohol dehydrogenase (glycerol) (ALCD19), EC 1.1.1.21, 1.1.1.72
   D-Glyceraldehyde + H+ + NADH ⇌ NAD+ + Glycerol  (cytosol)

41. Glycerol dehydrogenase (GLYCDx), EC 1.1.1.6
   Glycerol + NAD+ → H+ + Dihydroxyacetone + NADH  (cytosol)

42. Glycerol kinase (GLYK), EC 2.7.1.30
   ATP C10H12N5O13P3 + Glycerol → ADP C10H12N5O10P2 + H+ + Glycerol 3-phosphate  (cytosol)

43. Altronate hydrolase (ALTRH), EC 4.2.1.7
   D-Altronate → 2-Dehydro-3-deoxy-D-gluconate + H2O  (cytosol)

44. 2-dehydro-3-deoxygluconokinase (DDGLK), EC 2.7.1.178, 2.7.1.45
   2-Dehydro-3-deoxy-D-gluconate + ATP C10H12N5O13P3 → ADP C10H12N5O10P2 + 2-Dehydro-3-deoxy-D-gluconate 6-phosphate + H+  (cytosol)

45. N-acetyl-D-mannosamine kinase (AMANK), EC 2.7.1.60
   N-Acetyl-D-mannosamine + ATP C10H12N5O13P3 → ADP C10H12N5O10P2 + H+ + N-Acetyl-D-mannosamine 6-phosphate  (cytosol)

46. L-arabinose isomerase (ARAI), EC 5.3.1.4, 5.3.1.5
   arab-L ⇌ rbl-L  (cytosol)

47. Acetyl-CoA:butyrate-CoA transferase (BUTCT), EC 2.8.3.8
   Acetyl-CoA + Butyrate (n-C4:0) → Acetate + Butanoyl-CoA  (cytosol)

48. Fatty acid oxidation (Butanoyl-CoA ) (FAO4)
   Butanoyl-CoA + FAD + H2O + NAD+ → H+ + FADH2 + Acetoacetyl-CoA + NADH  (cytosol)

49. Cinnamate dioxygenase (CINNDO), EC 1.14.12.19
   Trans-Cinnamate + H+ + NADH + O2 → NAD+ + Cis-3-(3-carboxyethenyl)-3,5-cyclohexadiene-1,2-diol  (cytosol)

50. 2,3-dihydroxycinnamate dehydrogenase (DHCIND), EC 1.3.1.87
   Cis-3-(3-carboxyethenyl)-3,5-cyclohexadiene-1,2-diol + NAD+ → H+ + 2,3-dihydroxicinnamic acid + NADH  (cytosol)

51. 2,5-diketo-D-gluconate reductase (DKGLCNR1)
   2,5-diketo-D-gluconate + H+ + NADPH → NADP+ + 2-Dehydro-L-gulonate  (cytosol)

52. 2-dehydro-L-gulonate reductase (NADH) (2DGULRx)
   2-Dehydro-L-gulonate + H+ + NADH → idon-L + NAD+  (cytosol)

53. L-idonate 5-dehydrogenase (IDOND), EC 1.1.1.264, 1.1.1.366
   5-Dehydro-D-gluconate + H+ + NADH ⇌ idon-L + NAD+  (cytosol)

54. 2-dehydro-L-gulonate reductase (NADPH) (2DGULRy)
   2-Dehydro-L-gulonate + H+ + NADPH → NADP+ + idon-L  (cytosol)

55. 2,5-diketo-D-gluconate reductase (NADH) (DKGLCNR2x)
   2,5-diketo-D-gluconate + H+ + NADH → 5-Dehydro-D-gluconate + NAD+  (cytosol)

56. L-indonate 5-dehydrogenase (NADP) (IDOND2), EC 1.1.1.264
   5-Dehydro-D-gluconate + H+ + NADPH → NADP+ + idon-L  (cytosol)

57. 2,5-diketo-D-gluconate reductase (NADPH) (DKGLCNR2y), EC 1.1.1, 1.1.1.215
   2,5-diketo-D-gluconate + H+ + NADPH → 5-Dehydro-D-gluconate + NADP+  (cytosol)

58. 2,3 dioxo-L-gulonate reductase (DOGULNR), EC 1.1.1.130
   2,3-Dioxo-L-gulonate + H+ + NADH → 3-Dehydro-L-gulonate + NAD+  (cytosol)

59. L-fucose isomerase (FCI), EC 5.3.1.3
   fuc-L ⇌ fcl-L  (cytosol)

60. L-fuculokinase (FCLK), EC 2.7.1.51
   ATP C10H12N5O13P3 + fcl-L → ADP C10H12N5O10P2 + H+ + L-Fuculose 1-phosphate  (cytosol)

61. Beta-fructofuranosidase (FFSD), EC 3.2.1.26
   H2O + Sucrose 6-phosphate → D-Glucose 6-phosphate + D-Fructose  (cytosol)

62. Fructose-1-phosphate kinase (FRUK), EC 2.7.1.56
   ATP C10H12N5O13P3 + D-Fructose 1-phosphate → ADP C10H12N5O10P2 + H+ + D-Fructose 1,6-bisphosphate  (cytosol)

63. Galactarate dehydratase (GALCTD), EC 4.2.1.42
   galct-D → H2O + 5-Dehydro-4-deoxy-D-glucarate  (cytosol)

64. 5-dehydro-4-deoxyglucarate aldolase (GLCRAL), EC 4.1.2.20
   5-Dehydro-4-deoxy-D-glucarate → Pyruvate + 2-Hydroxy-3-oxopropanoate  (cytosol)

65. Hydroxypyruvate isomerase (HPYRI), EC 5.3.1.22
   Hydroxypyruvate ⇌ 2-Hydroxy-3-oxopropanoate  (cytosol)

66. Galactonate dehydratase (GALCTND), EC 4.2.1.140, 4.2.1.6
   galctn-D → 2-Dehydro-3-deoxy-D-galactonate + H2O  (cytosol)

67. 2-dehydro-3-deoxygalactonokinase (DDGALK), EC 2.7.1.178, 2.7.1.58
   2-Dehydro-3-deoxy-D-galactonate + ATP C10H12N5O13P3 → ADP C10H12N5O10P2 + H+ + 2-Dehydro-3-deoxy-D-galactonate 6-phosphate  (cytosol)

68. A-galactosidase (melibiose) (GALS3), EC 3.2.1.22
   H2O + Melibiose C12H22O11 → D-Galactose + glc-D  (cytosol)

69. Galactokinase (GALKr), EC 2.7.1.6
   ATP C10H12N5O13P3 + D-Galactose ⇌ ADP C10H12N5O10P2 + H+ + Alpha-D-Galactose 1-phosphate  (cytosol)

70. UDPglucose--hexose-1-phosphate uridylyltransferase (UGLT), EC 2.7.7.12
   Alpha-D-Galactose 1-phosphate + UDPglucose ⇌ D-Glucose 1-phosphate + UDPgalactose  (cytosol)

71. Maltodextrin phosphorylase (maltopentaose) (MLTP1), EC 2.4.1.1
   Maltopentaose + Phosphate ⇌ D-Glucose 1-phosphate + Maltotetraose  (cytosol)

72. Maltodextrin phosphorylase (maltohexaose) (MLTP2), EC 2.4.1.1
   Maltohexaose + Phosphate ⇌ D-Glucose 1-phosphate + Maltopentaose  (cytosol)

73. Maltodextrin phosphorylase (maltoheptaose) (MLTP3), EC 2.4.1.1
   Maltoheptaose + Phosphate ⇌ Maltohexaose + D-Glucose 1-phosphate  (cytosol)

74. Amylomaltase (maltohexaose) (AMALT4), EC 2.4.1.25
   Maltose C12H22O11 + Maltohexaose → glc-D + Maltoheptaose  (cytosol)

75. Maltodextrin glucosidase (maltoheptaose) (MLTG5), EC 3.2.1.20
   H2O + Maltoheptaose → Maltohexaose + glc-D  (cytosol)

76. Amylomaltase (maltopentaose) (AMALT3), EC 2.4.1.25
   Maltose C12H22O11 + Maltopentaose → Maltohexaose + glc-D  (cytosol)

77. Maltodextrin glucosidase (maltopentaose) (MLTG3), EC 3.2.1.20, 3.2.1.74
   H2O + Maltopentaose → Maltotetraose + glc-D  (cytosol)

78. Maltodextrin glucosidase (maltotetraose) (MLTG2)
   H2O + Maltotetraose → Maltotriose C18H32O16 + glc-D  (cytosol)

79. Amylomaltase (maltotriose) (AMALT1), EC 2.4.1.25
   Maltose C12H22O11 + Maltotriose C18H32O16 → Maltotetraose + glc-D  (cytosol)

80. Maltodextrin glucosidase (maltotriose) (MLTG1), EC 3.2.1.20
   H2O + Maltotriose C18H32O16 → glc-D + Maltose C12H22O11  (cytosol)

81. UDPglucose 4-epimerase (UDPG4E), EC 5.1.3.2
   UDPglucose ⇌ UDPgalactose  (cytosol)

82. Glucarate dehydratase (GLCRD), EC 4.2.1.40
   D-Glucarate → H2O + 5-Dehydro-4-deoxy-D-glucarate  (cytosol)

83. Galactitol-1-phosphate dehydrogenase (GLTPD), EC 1.1.1.251, 1.1.1.
   Galactitol 1-phosphate + NAD+ ⇌ H+ + tag6p-D + NADH  (cytosol)

84. Glucuronate isomerase (D-glucuronate) (GUI1), EC 5.3.1.12
   D-Glucuronate ⇌ D-Fructuronate  (cytosol)

85. Mannonate oxidoreductase (MANAO), EC 1.1.1.57
   D-Mannonate + NAD+ ⇌ H+ + D-Fructuronate + NADH  (cytosol)

86. Glucuronate isomerase (D-galacturonate) (GUI2), EC 5.3.1.12
   D-Galacturonate ⇌ D-Tagaturonate  (cytosol)

87. Tagaturonate reductase (TAGURr), EC 1.1.1.58
   D-Altronate + NAD+ ⇌ H+ + D-Tagaturonate + NADH  (cytosol)

88. Hydroxypyruvate reductase (NADH) (HPYRRx), EC 1.1.1.26, 1.1.1.29, 1.1.1.81
   H+ + Hydroxypyruvate + NADH → NAD+ + (R)-Glycerate  (cytosol)

89. Hydroxypyruvate reductase (NADPH) (HPYRRy), EC 1.1.1, 1.1.1.79, 1.1.1.81
   H+ + Hydroxypyruvate + NADPH → NADP+ + (R)-Glycerate  (cytosol)

90. 3-keto-L-gulonate 6-phosphate decarboxylase (KG6PDC), EC 4.1.1.85
   3-keto-L-gulonate-6-phosphate + H+ → CO2 + xu5p-L  (cytosol)

91. L-xylulose 5-phosphate 3-epimerase (X5PL3E), EC 5.-.-.-, 5.1.3.22
   xu5p-L → ru5p-L  (cytosol)

92. L-ribulose-phosphate 4-epimerase (RBP4E), EC 5.1.3.4
   ru5p-L ⇌ xu5p-D  (cytosol)

93. Methylmalonyl-CoA epimerase (MME), EC 5.1.99.1
   (R)-Methylmalonyl-CoA ⇌ (S)-Methylmalonyl-CoA  (cytosol)

94. Methylmalonyl-CoA decarboxylase (MMCD), EC 4.1.1.41, 4.1.1.9
   H+ + (S)-Methylmalonyl-CoA → CO2 + Propanoyl-CoA  (cytosol)

95. D-mannonate hydrolyase (MNNH), EC 4.2.1.8
   D-Mannonate → 2-Dehydro-3-deoxy-D-gluconate + H2O  (cytosol)

96. 2-Oxobutanoate formate lyase (OBTFL), EC 2.3.1, 2.3.1.54
   2-Oxobutanoate + CoA → Propanoyl-CoA + Formate  (cytosol)

97. Phenylacetate-CoA ligase (PACCOAL), EC 6.2.1.30
   ATP C10H12N5O13P3 + CoA + Phenylacetic acid → Diphosphate + AMP C10H12N5O7P + Phenylacetyl-CoA  (cytosol)

98. Phosphoglycolate phosphatase (PGLYCP), EC 3.1.3.18
   2-Phosphoglycolate + H2O → Phosphate + Glycolate C2H3O3  (cytosol)

99. Glycolate oxidase (GLYCTO2)
   Glycolate C2H3O3 + Ubiquinone-8 → Glyoxylate + Ubiquinol-8  (cytosol)

100. Glycolate oxidase (GLYCTO3)
   Glycolate C2H3O3 + Menaquinone 8 → Menaquinol 8 + Glyoxylate  (cytosol)

101. Glycolate oxidase (GLYCTO4)
   2-Demethylmenaquinone 8 + Glycolate C2H3O3 → 2-Demethylmenaquinol 8 + Glyoxylate  (cytosol)

102. Phosphopentomutase (PPM), EC 5.4.2, 5.4.2.2, 5.4.2.7
   Alpha-D-Ribose 1-phosphate ⇌ Alpha-D-Ribose 5-phosphate  (cytosol)

103. Phosphopentomutase 2 (deoxyribose) (PPM2), EC 5.4.2.7
   2-Deoxy-D-ribose 1-phosphate ⇌ 2-Deoxy-D-ribose 5-phosphate  (cytosol)

104. Deoxyribose-phosphate aldolase (DRPA), EC 4.1.2.4
   2-Deoxy-D-ribose 5-phosphate → Acetaldehyde + Glyceraldehyde 3-phosphate  (cytosol)

105. Phenylpropanoate Dioxygenase (PPPNDO), EC 1.14.12.19
   H+ + NADH + O2 + Phenylpropanoate → Cis-3-(3-carboxyethyl)-3,5-cyclohexadiene-1,2-diol + NAD+  (cytosol)

106. 2,3-dihydroxyphenylpropionate dehydrogenase (DHPPD), EC 1.3.1.87
   Cis-3-(3-carboxyethyl)-3,5-cyclohexadiene-1,2-diol + NAD+ → H+ + 3-(2,3-Dihydroxyphenyl)propanoate + NADH  (cytosol)

107. Ribokinase (RBK), EC 2.7.1.15
   ATP C10H12N5O13P3 + rib-D → ADP C10H12N5O10P2 + H+ + Alpha-D-Ribose 5-phosphate  (cytosol)

108. L-rhamnose isomerase (RMI), EC 5.3.1.14
   L-Rhamnose ⇌ L-Rhamnulose  (cytosol)

109. Rhamnulokinase (RMK), EC 2.7.1.5
   ATP C10H12N5O13P3 + L-Rhamnulose → ADP C10H12N5O10P2 + H+ + L-Rhamnulose 1-phosphate  (cytosol)

110. L(+)-tartrate dehydratase (TARTD), EC 4.2.1.32
   tartr-L → H2O + Oxaloacetate  (cytosol)

111. Xylose isomerase (XYLI1), EC 5.3.1.5
   xyl-D ⇌ xylu-D  (cytosol)

112. Xylulokinase (XYLK), EC 2.7.1.17
   ATP C10H12N5O13P3 + xylu-D → ADP C10H12N5O10P2 + H+ + xu5p-D  (cytosol)